One subsystem of BtaSBML2964 (kaist-sbml/BtaSBML2964), a genome-scale metabolic model of Homo sapiens: 10 reactions and 9 genes.

- 3-sulfinoalanine + AKG + H+ => 3-sulfinylpyruvic acid + glutamate in the cytosol. 3-sulfino-L-alanine:2-oxoglutarate aminotransferase (EC 2.6.1.1), encoded by GOT1. KEGG R02619.
- 3-sulfinylpyruvic acid + H2O => H+ + pyruvate + sulfite in the cytosol. MAR03851, no gene assigned. KEGG R04861; MetaNetX MNXR109172.
- 3-sulfinylpyruvic acid + H2O => H+ + pyruvate + sulfite in the mitochondria. MAR03866, no gene assigned. KEGG R04861.
- SAM + THF => 5-methyl-THF + SAH in the cytosol. MAR03915 (EC 2.1.1.8), encoded by HNMT.
- H2O + PAPS => adenylyl sulfate + Pi in the cytosol. 3'-phospho-5'-adenylyl sulfate 3'-phosphohydrolase (EC 3.1.3.7), encoded by BPNT1 or BPNT2. PMID 10224133. KEGG R00508; MetaNetX MNXR96322.
- 2 H+ + 4 NADPH + PAPS => activated sulphur + 3 H2O + 4 NADP+ + PAP in the cytosol. MAR04188, no gene assigned. MetaNetX MNXR105460.
- H2O + PAP => AMP + Pi in the cytosol. adenosine-3',5'-bisphosphate 3'-phosphohydrolase (EC 3.1.3.7), encoded by BPNT1 or BPNT2. PMID 10224133. KEGG R00188; MetaNetX MNXR96321.
- dimethylglycine + H+ + SAH => SAM + sarcosine in the cytosol. S-adenosyl-L-methionine:sarcosine N-methyltransferase (EC 1.5.8.4), encoded by SARDH or DMGDH. KEGG R07243; MetaNetX MNXR110928.
- H2O + H2S2O3 => 2 H+ + H2S + sulfate in the cytosol. MAR04840 (EC 1.1.1.50), no gene assigned. KEGG R00864; MetaNetX MNXR105387.
- SAM => activated methyl group + SAH in the cytosol. MAR04842 (EC 1.2.1.5), encoded by ALDH3B1 or ALDH3A1 or ALDH1A3. MetaNetX MNXR105389.

Subsystem: Sulfur metabolism